Phenylalanine, tyrosine and tryptophan biosynthesis in Lactobacillus sp. wkB8
Subsystem of Lactobacillus sp. wkB8 (Tjmoutinho/Lactobacillus), a genome-scale metabolic model of Lactobacillus sp. wkB8. It holds 4 reactions and 3 genes.
The model file names no subsystems; reactions are grouped by the subsystem or pathway that their identifiers have in BiGG, VMH, KEGG or MetaCyc, so a group may be only a fragment of its pathway.

1. Shikimate:NADP+ 3-oxidoreductase (rxn01740_c), EC 1.1.1.25, 1.1.1.282
   NADP + Shikimate <-> NADPH + H+ + 3-Dehydroshikimate  (cytosol)
   Genes: 1545702_._3_._peg_._114

2. prephenate hydro-lyase (decarboxylating; phenylpyruvate-forming) (rxn01000_c), EC 4.2.1.51, 4.2.1.91
   H+ + Prephenate -> H2O + CO2 + Phenylpyruvate  (cytosol)
   Genes: 1545702_._3_._peg_._102

3. L-arogenate hydro-lyase (decarboxylating; L-phenylalanine-forming) (rxn00490_c), EC 4.2.1.51, 4.2.1.91
   H+ + Pretyrosine -> H2O + CO2 + L-Phenylalanine  (cytosol)
   Genes: 1545702_._3_._peg_._102

4. 3-Dehydroquinate hydro-lyase (rxn02213_c), EC 4.2.1.10
   5-Dehydroquinate -> H2O + 3-Dehydroshikimate  (cytosol)
   Genes: 1545702_._3_._peg_._115

Genes: 1545702_._3_._peg_._114, 1545702_._3_._peg_._102, 1545702_._3_._peg_._115